De Novo Triacylglycerol Biosynthesis TG(i-24:0/17:0/a-13:0) (SMP0111753, PW112796)

Organism: Bos taurus
Category: Metabolic

Summary:
A triglyceride (TG, triacylglycerol, TAG, or triacylglyceride) is an ester derived from glycerol and three fatty acids. Triglycerides are the main constituents of body fat in humans and other animals, as well as vegetable fat. They are also present in the blood to enable the bidirectional transference of adipose fat and blood glucose from the liver, and are a major component of human skin oils (Wikipedia). De novo biosynthesis of triglycerides is also known as the phosphatidic acid pathway, and it is mainly associated with the liver and adipose tissue. All membrane-localized enzymes are coloured dark green in the image. First, dihydroxyacetone phosphate (or glycerone phosphate) from glycolysis is used by the cytosolic enzyme glycerol-3-phosphate dehydrogenase [NAD(+)] to synthesize sn-glycerol 3-phosphate. Second, the mitochondrial outer membrane enzyme glycerol-3-phosphate acyltransferase esterifies an acyl-group to the sn-1 position of sn-glycerol 3-phosphate to form 1-acyl-sn-glycerol 3-phosphate (lysophosphatidic acid or LPA). The next three steps are localized to the endoplasmic reticulum membrane. The enzyme 1-acyl-sn-glycerol-3-phosphate acyltransferase converts LPA into phosphatidic acid (1,2-diacyl-sn-glycerol 3-phosphate) by esterifying an acyl-group to the sn-2 position of the glycerol backbone. Next, magnesium-dependent phosphatidate phosphatase catalyzes the conversion of phosphatidic acid into diacylglycerol. Last, the enzyme diacylglycerol O-acyltransferase synthesizes triacylglycerol from diacylglycerol and a fatty acyl-CoA.

Reactions and transport:
1. NADH + Dihydroxyacetone phosphate + Hydrogen Ion => NAD + Glycerol 3-phosphate; enzyme: Glycerol-3-phosphate dehydrogenase [NAD(+)], cytoplasmic (GPD1)
2. Isotetracosanoyl-CoA + Glycerol 3-phosphate => Coenzyme A + LPA(i-24:0/0:0); enzyme: Dihydroxyacetone phosphate acyltransferase (GNPAT)
3. Transport: LPA(i-24:0/0:0) [Mitochondrial Outer Membrane] => LPA(i-24:0/0:0) [Endoplasmic Reticulum Membrane]
4. Heptadecanoyl-CoA + LPA(i-24:0/0:0) => Coenzyme A + PA(i-24:0/17:0); enzyme: 1-acyl-sn-glycerol-3-phosphate acyltransferase alpha (AGPAT1)
5. PA(i-24:0/17:0) + Water => DG(i-24:0/17:0/0:0) + Phosphate; enzyme: Lipin 1 (LPIN1)
6. DG(i-24:0/17:0/0:0) + Anteisotridecanoyl-CoA => Coenzyme A + TG(i-24:0/17:0/a-13:0); enzyme: Diacylglycerol O-acyltransferase 1 (DGAT1)

Linked pathways:
Glycolysis via Dihydroxyacetone phosphate

Proteins:
Glycerol-3-phosphate dehydrogenase [NAD(+)], cytoplasmic (GPD1, Q5EA88); Dihydroxyacetone phosphate acyltransferase (GNPAT, A4IF87); Lipin 1 (LPIN1, E1BPE8); Diacylglycerol O-acyltransferase 1 (DGAT1, Q8MK44); 1-acyl-sn-glycerol-3-phosphate acyltransferase alpha (AGPAT1, Q95JH2)

Metabolites:
Anteisotridecanoyl-CoA; Coenzyme A; DG(i-24:0/17:0/0:0); Dihydroxyacetone phosphate; Glycerol 3-phosphate; Heptadecanoyl-CoA; Hydrogen Ion; Isotetracosanoyl-CoA; LPA(i-24:0/0:0); NAD; NADH; PA(i-24:0/17:0); Phosphate; TG(i-24:0/17:0/a-13:0); Water